One subsystem of 2702.105 (emmamglass/bacterialvaginosis_interactions), a genome-scale metabolic model of Gardnerella vaginalis: 65 reactions.
The model file names no subsystems; reactions are grouped by the subsystem or pathway that their identifiers have in BiGG, VMH, KEGG or MetaCyc, so a group may be only a fragment of its pathway.

reaction | equation | compartment | EC | gene rule | PMID
malate/oxaloacetate shuttle | Oxaloacetate [extracellular] + L-Malate [extracellular] <-> Oxaloacetate [cytosol] + L-Malate [cytosol] | several | - | - | -
JM_Cre_733 | Citrate [extracellular] + Oxaloacetate [extracellular] + H+ [extracellular] <-> Citrate [cytosol] + Oxaloacetate [cytosol] + H+ [cytosol] | several | - | - | -
citrate transport in via Co complex | H+ [extracellular] + Citrate [extracellular] + Co2+ [extracellular] <-> H+ [cytosol] + Citrate [cytosol] + Co2+ [cytosol] | several | - | - | -
Co(III) Reductase: S. oneidensis | 2 Co3+ [extracellular] + methymenaquinol 7 [extracellular] <-> 2 H+ [cytosol] + 2 Co2+ [cytosol] + methylmenaquinone 7 [cytosol] | several | - | - | -
Tetrathionate Reductase | Tetrathionate [extracellular] + methymenaquinol 7 [extracellular] <-> methylmenaquinone 7 [cytosol] + 2 H2S2O3 [cytosol] | several | - | - | -
Trithionate Reductase | Trithionate [extracellular] + Ubiquinol-8 [extracellular] <-> Sulfite [cytosol] + H2S2O3 [cytosol] + Ubiquinone-8 [cytosol] | several | - | - | -
sulfite transport via diffusion (extracellular to periplasm) | Sulfite [extracellular] <-> Sulfite [cytosol] | several | - | - | -
Sulfite Reductase (methylmenaquinone) | Sulfite [extracellular] + 3 methymenaquinol 7 [extracellular] <-> 3 H2O [cytosol] + H2S [cytosol] + 3 methylmenaquinone 7 [cytosol] | several | - | - | -
Fe (III) Reductase (methylmenaquinone 7: 2H per 2 e-) | 2 fe3 [extracellular] + methymenaquinol 7 [extracellular] <-> 2 H+ [cytosol] + 2 Fe2+ [cytosol] + methylmenaquinone 7 [cytosol] | several | - | - | -
Mitochondrial thiamine pyrophosphate carrier 1 | TPP [extracellular] <-> TPP [cytosol] | several | - | - | -
Acyl-[acyl-carrier-protein] transporter, mitochondrial | hexadecanoyl-acp [extracellular] <-> hexadecanoyl-acp [cytosol] | several | - | - | -
Chloride/Proton Antiport | 2 Cl- [extracellular] + H+ [extracellular] <-> H+ [cytosol] + 2 Cl- [cytosol] | several | - | - | -
magnesium (Mg+2) transport in/out via proton antiport (periplasm) | Mg [extracellular] + 2 H+ [extracellular] <-> 2 H+ [cytosol] + Mg [cytosol] | several | - | - | -
squalene endoplamic reticular transport | Supraene [extracellular] <-> Supraene [cytosol] | several | - | - | -
TRANS-RXN0-480.cp | Selenocysteine [extracellular] <-> Selenocysteine [cytosol] | several | - | - | -
Quinolinate reversible mitochondrial transport | Quinolinate [extracellular] <-> Quinolinate [cytosol] | several | - | - | -
catechol transport via diffusion ( periplasm) | Catechol [extracellular] <-> Catechol [cytosol] | several | - | - | -
UDP-N-acetyl-D-glucosamine transport via diffusion (extracellular to periplasm) | UDP-N-acetylglucosamine [extracellular] <-> UDP-N-acetylglucosamine [cytosol] | several | - | - | -
5-Methyltetrahydrofolate mitochondrial transport via diffusion | 5-Methyltetrahydrofolate [extracellular] <-> 5-Methyltetrahydrofolate [cytosol] | several | - | - | -
Intracellular_FADH2_transport | FADH2 [extracellular] <-> FADH2 [cytosol] | several | - | - | -
Trans-Rxnavi-26433.Ce.Brachyexp.Cpd0-1133_Cpd0-1133 | Celloheptaose [extracellular] <-> Celloheptaose [cytosol] | several | - | - | -
sphinganine 1-phosphate transport | Sphinganine 1-phosphate [extracellular] <-> Sphinganine 1-phosphate [cytosol] | several | - | - | -
oxygen transport via diffusion (extracellular to periplasm) | O2 [extracellular] <-> O2 [cytosol] | several | - | - | -
3Mop Reversible Trasport | 3MOP [extracellular] <-> 3MOP [cytosol] | several | - | - | -
D-alanyl-D-alanine (DalaDala) transport via diffusion (extracellular to periplasm) | Ala-Ala [extracellular] <-> Ala-Ala [cytosol] | several | - | - | -
Dipeptide transport (met-ala) | L-met-L-ala [extracellular] <-> L-met-L-ala [cytosol] | several | - | - | -
manganese transport in via permease (no H+) | Mn2+ [extracellular] <-> Mn2+ [cytosol] | several | - | - | -
sulfate transport via sodium symport | Sulfate [extracellular] + 2 Na+ [extracellular] <-> Sulfate [cytosol] + 2 Na+ [cytosol] | several | - | - | -
Transport of dethiobiotin, mitochondrial | Dethiobiotin [extracellular] <-> Dethiobiotin [cytosol] | several | - | - | -
fatty acid peroxisomal transport via ABC system | Tetradecenoyl-CoA [extracellular] + H2O [extracellular] + ATP [cytosol] <-> ADP [cytosol] + Phosphate [cytosol] + H+ [cytosol] + Tetradecenoyl-CoA [cytosol] | several | - | - | -
dAMP transport via diffusion (extracellular to periplasm) | dAMP [extracellular] <-> dAMP [cytosol] | several | - | - | -
Acyl-[acyl-carrier-protein] transporter, mitochondrial | Acetyl-ACP [extracellular] <-> Acetyl-ACP [cytosol] | several | - | - | -
3-methyl-2-oxobutanoate transport, diffusion, mitochondrial | 3-Methyl-2-oxobutanoate [extracellular] <-> 3-Methyl-2-oxobutanoate [cytosol] | several | - | - | -
fatty acid peroxisomal transport | tetracosanoate [extracellular] <-> tetracosanoate [cytosol] | several | - | - | -
Dipeptide transport (ala-gln) | L-ala-L-gln [extracellular] <-> L-ala-L-gln [cytosol] | several | - | - | -
LalaDgluMdapDala (pentapeptide) transport via diffusion (extracellular to periplasm) | L-alanine-D-glutamate-meso-2,6-diaminoheptanedioate-D-alanine [extracellular] <-> L-alanine-D-glutamate-meso-2,6-diaminoheptanedioate-D-alanine [cytosol] | several | - | - | -
fructoselysine transporter via diffusion (extracellular) | fructoselysine [extracellular] <-> fructoselysine [cytosol] | several | - | - | -
- | Malonyl-CoA [extracellular] <-> Malonyl-CoA [cytosol] | several | - | - | -
farnesyl diphosphate transport | Farnesyldiphosphate [extracellular] <-> Farnesyldiphosphate [cytosol] | several | - | - | -
L-Prolinylglycine transport via diffusion (extracellular to periplasm) | L-Prolinylglycine [extracellular] <-> L-Prolinylglycine [cytosol] | several | - | - | -
all-trans-Octaprenyl diphosphate | Farnesylfarnesylgeraniol [extracellular] <-> Farnesylfarnesylgeraniol [cytosol] | several | - | - | -
calcium (Ca+2) transport via diffusion (extracellular to periplasm) | Ca2+ [extracellular] <-> Ca2+ [cytosol] | several | - | - | -
Dipeptide transport (ala-his) | L-ala-L-his [extracellular] <-> L-ala-L-his [cytosol] | several | - | - | -
Dipeptide transport (ala-leu) | L-ala-L-leu [extracellular] <-> L-ala-L-leu [cytosol] | several | - | - | -
TRANS-RXN0-479.cp | Selenite [extracellular] + H2O [extracellular] + ATP [cytosol] <-> ADP [cytosol] + Phosphate [cytosol] + H+ [cytosol] + Selenite [cytosol] | several | - | - | -
L-Valine Transport In Via Sodium Symport | L-Valine [extracellular] + Na+ [extracellular] <-> L-Valine [cytosol] + Na+ [cytosol] | several | - | - | -
L-Isoleucine Transport In Via Sodium Symport | L-Isoleucine [extracellular] + Na+ [extracellular] <-> L-Isoleucine [cytosol] + Na+ [cytosol] | several | - | - | -
Cotransport of L-leucine and H+ | 2 H+ [extracellular] + 2 L-Leucine [extracellular] <-> 2 H+ [cytosol] + 2 L-Leucine [cytosol] | several | - | - | -
Cotransport of L-cysteine and H+ | 2 H+ [extracellular] + 2 L-Cysteine [extracellular] <-> 2 H+ [cytosol] + 2 L-Cysteine [cytosol] | several | - | - | -
Ferric Iron Updtake (Oxidizing), Plasma Membrane | O2 [extracellular] + 4 H+ [extracellular] + 4 Fe2+ [extracellular] <-> 2 H2O [cytosol] + 4 fe3 [cytosol] | several | - | - | -
L-threonine  via sodium symport (periplasm) | L-Threonine [extracellular] + Na+ [extracellular] <-> L-Threonine [cytosol] + Na+ [cytosol] | several | - | - | -
Nitrogen exchange, diffusion | N2 [extracellular] <-> N2 [cytosol] | several | - | - | -
Cotransport of L-methionine and H+ | 2 L-Methionine [extracellular] + 2 H+ [extracellular] <-> 2 L-Methionine [cytosol] + 2 H+ [cytosol] | several | - | - | -
aspartate-glutamate peroxisomal shuttle | L-Glutamate [extracellular] + L-Aspartate [extracellular] <-> L-Glutamate [cytosol] + L-Aspartate [cytosol] | several | - | - | -
- | L-Glutamate [extracellular] + L-Proline [extracellular] <-> L-Glutamate [cytosol] + L-Proline [cytosol] | several | - | - | -
L-lysine transport via diffusion (extracellular to periplasm) | L-Lysine [extracellular] <-> L-Lysine [cytosol] | several | - | - | -
Cotransport of L-glycine and H+ | 2 Glycine [extracellular] + 2 H+ [extracellular] <-> 2 Glycine [cytosol] + 2 H+ [cytosol] | several | - | - | -
Cotransport of L-histidine and H+ | 2 H+ [extracellular] + 2 L-Histidine [extracellular] <-> 2 H+ [cytosol] + 2 L-Histidine [cytosol] | several | - | - | -
Cotransport of L-alanine and H+ | 2 L-Alanine [extracellular] + 2 H+ [extracellular] <-> 2 L-Alanine [cytosol] + 2 H+ [cytosol] | several | - | - | -
tryptophan uptake | L-Tryptophan [extracellular] <-> L-Tryptophan [cytosol] | several | - | - | -
sodium independent glutamine/arginine exchange | L-Arginine [extracellular] + L-Glutamine [extracellular] <-> L-Arginine [cytosol] + L-Glutamine [cytosol] | several | - | - | -
Asparagine/Na+ symporter | L-Asparagine [extracellular] + Na+ [extracellular] <-> L-Asparagine [cytosol] + Na+ [cytosol] | several | - | - | -
Cotransport of L-phenylalanine and H+ | 2 L-Phenylalanine [extracellular] + 2 H+ [extracellular] <-> 2 L-Phenylalanine [cytosol] + 2 H+ [cytosol] | several | - | - | -
Cotransport of L-serine and H+ | 2 L-Serine [extracellular] + 2 H+ [extracellular] <-> 2 L-Serine [cytosol] + 2 H+ [cytosol] | several | - | - | -
Trans-Rxnbwi-115637.Ce.Maizeexp.Tyr_Tyr | L-Tyrosine [extracellular] + H+ [extracellular] <-> H+ [cytosol] + L-Tyrosine [cytosol] | several | 2.A.3.1.- | - | -

Subsystem: Transport